One subsystem of Salmonella_KBase_DEMETER (hzauzqy/Exogenous-Nutrients), a genome-scale metabolic model of an organism or community that the file does not name: 25 reactions and 12 genes.

- 2-Acyl-sn-glycero-3-phosphoethanolamine (n-C18:1) + ATP + octadecenoate (n-C18:1) -> AMP + phosphatidylethanolamine (dioctadec-11-enoyl, n-C18:1) + Diphosphate in the cytosol. 2-acyl-glycerophospho-ethanolamine acyltransferase (n-C18:1), encoded by Salmonella_bongori_N268_08.fna_assembly.RAST.CDS.3068 or Salmonella_bongori_N268_08.fna_assembly.RAST.CDS.3068.
- 2-Acyl-sn-glycero-3-phosphoglycerol (n-C16:1) + ATP + Hexadecenoate (n-C16:1) -> AMP + Phosphatidylglycerol (dihexadec-9-enoyl, n-C16:1) + Diphosphate in the cytosol. 2-acyl-glycerophospho-glycerol acyltransferase (n-C16:1), encoded by Salmonella_bongori_N268_08.fna_assembly.RAST.CDS.3068 or Salmonella_bongori_N268_08.fna_assembly.RAST.CDS.3068.
- 2-Acyl-sn-glycero-3-phosphoglycerol (n-C18:1) + ATP + octadecenoate (n-C18:1) -> AMP + Phosphatidylglycerol (dioctadec-11-enoyl, n-C18:1) + Diphosphate in the cytosol. 2-acyl-glycerophospho-glycerol acyltransferase (n-C18:1), encoded by Salmonella_bongori_N268_08.fna_assembly.RAST.CDS.3068 or Salmonella_bongori_N268_08.fna_assembly.RAST.CDS.3068.
- Acetyl-CoA + Butanoyl-CoA <-> 3-Oxohexanoyl-CoA + CoA in the cytosol. acetyl-CoA C-acyltransferase (butanoyl-CoA) (r) (EC 2.3.1.16, 2.3.1.9), encoded by Salmonella_bongori_N268_08.fna_assembly.RAST.CDS.4073 or Salmonella_bongori_N268_08.fna_assembly.RAST.CDS.2534 or Salmonella_bongori_N268_08.fna_assembly.RAST.CDS.3078.
- Acetyl-CoA + Hexanoyl-CoA (n-C6:0CoA) <-> 3-Oxooctanoyl-CoA + CoA in the cytosol. acetyl-CoA C-acyltransferase (hexanoyl-CoA) (r) (EC 2.3.1.9), encoded by Salmonella_bongori_N268_08.fna_assembly.RAST.CDS.2534 or Salmonella_bongori_N268_08.fna_assembly.RAST.CDS.4073.
- Acetyl-CoA + Octanoyl-CoA (n-C8:0CoA) <-> 3-Oxodecanoyl-CoA + CoA in the cytosol. acetyl-CoA C-acyltransferase (octanoyl-CoA) (r) (EC 2.3.1.16, 2.3.1.9), encoded by Salmonella_bongori_N268_08.fna_assembly.RAST.CDS.2534 or Salmonella_bongori_N268_08.fna_assembly.RAST.CDS.4073 or Salmonella_bongori_N268_08.fna_assembly.RAST.CDS.4073 or Salmonella_bongori_N268_08.fna_assembly.RAST.CDS.2534.
- Acetyl-CoA + Decanoyl-CoA (n-C10:0CoA) <-> 3-Oxododecanoyl-CoA + CoA in the cytosol. acetyl-CoA C-acyltransferase (decanoyl-CoA) (r) (EC 2.3.1.9), encoded by Salmonella_bongori_N268_08.fna_assembly.RAST.CDS.2534 or Salmonella_bongori_N268_08.fna_assembly.RAST.CDS.4073 or Salmonella_bongori_N268_08.fna_assembly.RAST.CDS.4073 or Salmonella_bongori_N268_08.fna_assembly.RAST.CDS.2534.
- Acetyl-CoA + Dodecanoyl-CoA (n-C12:0CoA) <-> 3-Oxotetradecanoyl-CoA + CoA in the cytosol. acetyl-CoA C-acyltransferase (dodecanoyl-CoA) (r) (EC 2.3.1.16, 2.3.1.9), encoded by Salmonella_bongori_N268_08.fna_assembly.RAST.CDS.4073 or Salmonella_bongori_N268_08.fna_assembly.RAST.CDS.2534 or Salmonella_bongori_N268_08.fna_assembly.RAST.CDS.2534 or Salmonella_bongori_N268_08.fna_assembly.RAST.CDS.4073.
- Acetyl-CoA + Tetradecanoyl-CoA (n-C14:0CoA) <-> 3-oxopalmitoyl-CoA(4-) + CoA in the cytosol. acetyl-CoA C-acyltransferase (tetradecanoyl-CoA) (r) (EC 2.3.1.155, 2.3.1.16, 2.3.1.9), encoded by Salmonella_bongori_N268_08.fna_assembly.RAST.CDS.2534 or Salmonella_bongori_N268_08.fna_assembly.RAST.CDS.4073.
- Acetyl-CoA + ATP + Bicarbonate -> ADP + H+ + Malonyl-CoA + phosphate in the cytosol. Acetyl Coenzyme A Carboxylase (EC 6.4.1.2), encoded by Salmonella_bongori_N268_08.fna_assembly.RAST.CDS.236 or Salmonella_bongori_N268_08.fna_assembly.RAST.CDS.2513.
- acyl carrier protein + Malonyl-CoA <-> CoA + Malonyl-[acyl-carrier protein] in the cytosol. Malonyl Coenzyme A-Acp Transacylase (EC 2.3.1.-, 2.3.1.0, 2.3.1.39), encoded by Salmonella_bongori_N268_08.fna_assembly.RAST.CDS.2947 or Salmonella_bongori_N268_08.fna_assembly.RAST.CDS.1152 or Salmonella_bongori_N268_08.fna_assembly.RAST.CDS.1150.
- acyl carrier protein + Acetyl-CoA <-> Acetyl-ACP + CoA in the cytosol. Acetyl Coenzyme A Acp Transacylase (EC 2.3.1.-, 2.3.1.179, 2.3.1.180), encoded by Salmonella_bongori_N268_08.fna_assembly.RAST.CDS.1152 or Salmonella_bongori_N268_08.fna_assembly.RAST.CDS.2947.
- gamma-butyrobetainyl-CoA + L-Carnitine <-> L-Carnitinyl-CoA + gamma-butyrobetaine in the cytosol. gamma-butyrobetainyl-CoA: carnitine CoA transferase (EC 2.8.3.21), encoded by Salmonella_bongori_N268_08.fna_assembly.RAST.CDS.61.
- ATP + CoA + L-Carnitine -> ADP + L-Carnitinyl-CoA + phosphate in the cytosol. Carnitine-CoA Ligase, encoded by Salmonella_bongori_N268_08.fna_assembly.RAST.CDS.60 or Salmonella_bongori_N268_08.fna_assembly.RAST.CDS.60.
- ATP + CoA + D-Carnitine -> ADP + D-carnitinyl-CoA + phosphate in the cytosol. D-Carnitine-CoA Ligase, encoded by Salmonella_bongori_N268_08.fna_assembly.RAST.CDS.60 or Salmonella_bongori_N268_08.fna_assembly.RAST.CDS.60.
- Dodecanoyl-CoA (n-C12:0CoA) + H2O -> CoA + laurate + H+ in the cytosol. fatty-acid-CoA thioesterase (dodecanoate) (EC 3.1.2.2), encoded by Salmonella_bongori_N268_08.fna_assembly.RAST.CDS.419.
- H2O + Tetradecenoyl-CoA (n-C14:1CoA) -> CoA + H+ + tetradecenoate (n-C14:1) in the cytosol. fatty-acid-CoA thioesterase (tetradecenoate), encoded by Salmonella_bongori_N268_08.fna_assembly.RAST.CDS.419.
- 2-Acyl-sn-glycero-3-phosphoethanolamine (n-C14:1) + ATP + tetradecenoate (n-C14:1) -> AMP + phosphatidylethanolamine (ditetradec-7-enoyl, n-C14:1) + Diphosphate in the cytosol. 2-acyl-glycerophospho-ethanolamine acyltransferase (n-C14:1), encoded by Salmonella_bongori_N268_08.fna_assembly.RAST.CDS.3068 or Salmonella_bongori_N268_08.fna_assembly.RAST.CDS.3068.
- H2O + Palmitoyl-CoA (n-C16:0CoA) -> CoA + H+ + Hexadecanoate (n-C16:0) in the cytosol. fatty-acid-CoA thioesterase (hexadecanoate) (EC 3.1.2.2, 3.1.2.22), encoded by Salmonella_bongori_N268_08.fna_assembly.RAST.CDS.419.
- 2-Acyl-sn-glycero-3-phosphoethanolamine (n-C16:0) + ATP + Hexadecanoate (n-C16:0) -> AMP + phosphatidylethanolamine (dihexadecanoyl, n-C16:0) + Diphosphate in the cytosol. 2-acyl-glycerophospho-ethanolamine acyltransferase (n-C16:0) (EC 2.3.1.40), encoded by Salmonella_bongori_N268_08.fna_assembly.RAST.CDS.3068 or Salmonella_bongori_N268_08.fna_assembly.RAST.CDS.3068.
- 2-Acyl-sn-glycero-3-phosphoglycerol (n-C16:0) + ATP + Hexadecanoate (n-C16:0) -> AMP + Phosphatidylglycerol (dihexadecanoyl, n-C16:0) + Diphosphate in the cytosol. 2-acyl-glycerophospho-glycerol acyltransferase (n-C16:0), encoded by Salmonella_bongori_N268_08.fna_assembly.RAST.CDS.3068 or Salmonella_bongori_N268_08.fna_assembly.RAST.CDS.3068.
- H2O + Stearoyl-CoA (n-C18:0CoA) -> CoA + H+ + octadecanoate (n-C18:0) in the cytosol. fatty-acid-CoA thioesterase (octadecanoate) (EC 3.1.2.2), encoded by Salmonella_bongori_N268_08.fna_assembly.RAST.CDS.419.
- 2-Acyl-sn-glycero-3-phosphoethanolamine (n-C18:0) + ATP + octadecanoate (n-C18:0) -> AMP + phosphatidylethanolamine (dioctadecanoyl, n-C18:0) + Diphosphate in the cytosol. 2-acyl-glycerophospho-ethanolamine acyltransferase (n-C18:0) (EC 2.3.1.40), encoded by Salmonella_bongori_N268_08.fna_assembly.RAST.CDS.3068 or Salmonella_bongori_N268_08.fna_assembly.RAST.CDS.3068.
- 2-Acyl-sn-glycero-3-phosphoglycerol (n-C18:0) + ATP + octadecanoate (n-C18:0) -> AMP + Phosphatidylglycerol (dioctadecanoyl, n-C18:0) + Diphosphate in the cytosol. 2-acyl-glycerophospho-glycerol acyltransferase (n-C18:0), encoded by Salmonella_bongori_N268_08.fna_assembly.RAST.CDS.3068 or Salmonella_bongori_N268_08.fna_assembly.RAST.CDS.3068.
- H2O + Tetradecanoyl-CoA (n-C14:0CoA) -> CoA + H+ + tetradecanoate (n-C14:0) in the cytosol. fatty-acid-CoA thioesterase (tetradecanoate), encoded by Salmonella_bongori_N268_08.fna_assembly.RAST.CDS.419.

Genes: Salmonella_bongori_N268_08.fna_assembly.RAST.CDS.3068, Salmonella_bongori_N268_08.fna_assembly.RAST.CDS.4073, Salmonella_bongori_N268_08.fna_assembly.RAST.CDS.2534, Salmonella_bongori_N268_08.fna_assembly.RAST.CDS.3078, Salmonella_bongori_N268_08.fna_assembly.RAST.CDS.236, Salmonella_bongori_N268_08.fna_assembly.RAST.CDS.2513, Salmonella_bongori_N268_08.fna_assembly.RAST.CDS.1152, Salmonella_bongori_N268_08.fna_assembly.RAST.CDS.2947, Salmonella_bongori_N268_08.fna_assembly.RAST.CDS.61, Salmonella_bongori_N268_08.fna_assembly.RAST.CDS.60, Salmonella_bongori_N268_08.fna_assembly.RAST.CDS.419, Salmonella_bongori_N268_08.fna_assembly.RAST.CDS.1150

Subsystem: Fatty acid oxidation